Murein Recycling in Bacteroides stercoris ATCC 43183
Subsystem of EMBL GEMs Bacteroides stercoris ATCC 43183, a genome-scale metabolic model of Bacteroides stercoris ATCC 43183. It holds 29 reactions and 15 genes.
The model file names no subsystems; reactions are grouped by the subsystem or pathway that their identifiers have in BiGG, VMH, KEGG or MetaCyc, so a group may be only a fragment of its pathway.

reaction | equation | compartment | EC | gene rule | PMID
D alanine D alanine dipeptidase | D-Alanyl-D-alanine + H2O -> 2 D-Alanine | periplasm | 3.4.13.22 | - | -
L-alanyl-gamma-glutamate epimerase | L-alanine-D-glutamate <-> L-alanine-L-glutamate | cytosol | 5.1.1.20 | BACSTE_RS04210 | -
L-alanyl-gamma-L-glutamate peptidase | L-alanine-L-glutamate + H2O -> L-Alanine + L-Glutamate | cytosol | 3.4.13.18 | BACSTE_RS14600 | -
Murein D,D-endopeptidase (murein5px4p) (periplasm) | H2O + Two disacharide linked murein units, pentapeptide crosslinked tetrapeptide (A2pm->D-ala) (middle of chain) -> Two linked disacharide pentapeptide and tetrapeptide murein units (uncrosslinked, middle of chain) | periplasm | - | WP_005655728.1 | -
Murein D,D-endopeptidase (murein4px4px4p) (periplasm) | H2O + Three disacharide linked murein units (tetrapeptide crosslinked tetrapeptide (A2pm->D-ala) & tetrapeptide corsslinked tetrapeptide (A2pm->D-ala)) (middle of chain) -> Three disacharide linked murein units (tetrapeptide crosslinked tetrapeptide (A2pm->D-ala), one uncrosslinked tetrapaptide) (middle of chain) | periplasm | - | WP_005655728.1 | -
Murein lytic transglycosylase (murein4px4p4p) (periplasm) | Three disacharide linked murein units (tetrapeptide crosslinked tetrapeptide (A2pm->D-ala), one uncrosslinked tetrapaptide) (middle of chain) -> N-Acetyl-D-glucosamine(anhydrous)N-Acetylmuramyl-tetrapeptide + Two disacharide linked murein units, tetrapeptide corsslinked tetrapeptide (A2pm->D-ala) (middle of chain) | periplasm | - | BACSTE_RS07445 or BACSTE_RS14690 | -
N-Acetyl-D-glucosamine(anhydrous)N-Acetylmuramyl-tetrapeptide amidase (periplasm) | N-Acetyl-D-glucosamine(anhydrous)N-Acetylmuramyl-tetrapeptide + H2O -> L-alanine-D-glutamate-meso-2,6-diaminoheptanedioate-D-alanine + N-Acetyl-D-glucosamine(anhydrous)N-Acetylmuramic acid | periplasm | - | BACSTE_RS14110 | -
GlcNAc-anhMurNAc transport in via proton symport (periplasm) | N-Acetyl-D-glucosamine(anhydrous)N-Acetylmuramic acid [periplasm] + H+ [periplasm] -> N-Acetyl-D-glucosamine(anhydrous)N-Acetylmuramic acid [cytosol] + H+ [cytosol] | several | - | BACSTE_RS11365 or BACSTE_RS15430 | -
N-Acetyl-D-glucosamine(anhydrous)N-Acetylmuramyl beta -1,4-N-acetylglucosaminidase | N-Acetyl-D-glucosamine(anhydrous)N-Acetylmuramic acid + H2O -> N-Acetyl-D-glucosamine + 1,6-anhydrous-N-Acetylmuramate | cytosol | - | - | -
N-acetylglucosamine kinase | N-Acetyl-D-glucosamine + ATP -> N-Acetyl-D-glucosamine 6-phosphate + ADP + H+ | cytosol | 2.7.1.59 | - | -
1,6-anhydrous-N-Acetylmuramate kinase | 1,6-anhydrous-N-Acetylmuramate + ATP + H2O -> N-acetylmuramate 6-phosphate + ADP + H+ | cytosol | - | - | -
GlcNAc-anhMurNAc tetrapeptide transport in via proton symport (periplasm) | N-Acetyl-D-glucosamine(anhydrous)N-Acetylmuramyl-tetrapeptide [periplasm] + H+ [periplasm] -> N-Acetyl-D-glucosamine(anhydrous)N-Acetylmuramyl-tetrapeptide [cytosol] + H+ [cytosol] | several | - | BACSTE_RS11365 or BACSTE_RS15430 | -
N-Acetyl-D-glucosamine(anhydrous)N-Acetylmuramyl-tetrapeptide amidase | N-Acetyl-D-glucosamine(anhydrous)N-Acetylmuramyl-tetrapeptide + H2O -> L-alanine-D-glutamate-meso-2,6-diaminoheptanedioate-D-alanine + N-Acetyl-D-glucosamine(anhydrous)N-Acetylmuramic acid | cytosol | - | BACSTE_RS14110 | -
Tetrapeptide L,D-carboxypeptidase | L-alanine-D-glutamate-meso-2,6-diaminoheptanedioate-D-alanine + H2O -> L-alanine-D-glutamate-meso-2,6-diaminoheptanedioate + D-Alanine | cytosol | - | BACSTE_RS09030 | -
UDP-N-acetylmuramate:L-alanyl-gamma-D-glutamyl-meso-diaminopimelate ligase | L-alanine-D-glutamate-meso-2,6-diaminoheptanedioate + ATP + UDP-N-acetylmuramate -> ADP + H+ + Phosphate + UDP-N-acetylmuramoyl-L-alanyl-D-gamma-glutamyl-meso-2,6-diaminopimelate | cytosol | - | - | -
N-Acetyl-D-glucosamine(anhydrous)N-Acetylmuramyl-tetrapeptide L,D-carboxypeptidase | N-Acetyl-D-glucosamine(anhydrous)N-Acetylmuramyl-tetrapeptide + H2O -> D-Alanine + N-Acetyl-D-glucosamine(anhydrous)N-Acetylmuramyl-tripeptide | cytosol | - | BACSTE_RS09030 | -
N-Acetyl-D-glucosamine(anhydrous)N-Acetylmuramyl-tripeptide amidase | N-Acetyl-D-glucosamine(anhydrous)N-Acetylmuramyl-tripeptide + H2O -> L-alanine-D-glutamate-meso-2,6-diaminoheptanedioate + N-Acetyl-D-glucosamine(anhydrous)N-Acetylmuramic acid | cytosol | - | BACSTE_RS14110 | -
N-Acetyl-D-glucosamine(anhydrous)N-Acetylmuramyl-tetrapeptide beta -1,4-N-acetylglucosaminidase | N-Acetyl-D-glucosamine(anhydrous)N-Acetylmuramyl-tetrapeptide + H2O -> N-Acetyl-D-glucosamine + 1,6-anhydrous-N-Acetylmuramyl-tetrapeptide | cytosol | - | - | -
Anhydrous-N-Acetylmuramyl-tetrapeptide amidase | 1,6-anhydrous-N-Acetylmuramyl-tetrapeptide + H2O -> L-alanine-D-glutamate-meso-2,6-diaminoheptanedioate-D-alanine + 1,6-anhydrous-N-Acetylmuramate | cytosol | - | BACSTE_RS14110 | -
Anhydrous-N-Acetylmuramyl-tetrapeptide L,D-carboxypeptidase | 1,6-anhydrous-N-Acetylmuramyl-tetrapeptide + H2O -> D-Alanine + 1,6-anhydrous-N-Acetylmuramyl-tripeptide | cytosol | - | BACSTE_RS09030 | -
Anhydrous-N-Acetylmuramyl-tripeptide amidase | 1,6-anhydrous-N-Acetylmuramyl-tripeptide + H2O -> L-alanine-D-glutamate-meso-2,6-diaminoheptanedioate + 1,6-anhydrous-N-Acetylmuramate | cytosol | - | BACSTE_RS14110 | -
Murein D,D-endopeptidase (murein4px4p) (periplasm) | H2O + Two disacharide linked murein units, tetrapeptide corsslinked tetrapeptide (A2pm->D-ala) (middle of chain) -> Two linked disacharide tetrapeptide murein units (uncrosslinked, middle of chain) | periplasm | - | WP_005655728.1 | -
Murein lytic transglycosylase (murein4p4p) (periplasm) | Two linked disacharide tetrapeptide murein units (uncrosslinked, middle of chain) -> 2 N-Acetyl-D-glucosamine(anhydrous)N-Acetylmuramyl-tetrapeptide | periplasm | - | BACSTE_RS07445 or BACSTE_RS14690 | -
Murein L,D-endopeptidase (murein3px3p) (periplasm) | H2O + Two disacharide linked murein units, tripeptide crosslinked tripeptide (A2pm->A2pm) (middle of chain) -> Two linked disacharide tripeptide murein units (uncrosslinked, middle of chain) | periplasm | - | BACSTE_RS01670 or BACSTE_RS05735 or BACSTE_RS11200 or BACSTE_RS16095 or sppA or BACSTE_RS14705 | -
Murein lytic transglycosylase (murein3p3p) (periplasm) | Two linked disacharide tripeptide murein units (uncrosslinked, middle of chain) -> 2 N-Acetyl-D-glucosamine(anhydrous)N-Acetylmuramyl-tripeptide | periplasm | - | BACSTE_RS07445 or BACSTE_RS14690 | -
N-Acetyl-D-glucosamine(anhydrous)N-Acetylmuramyl-tripeptide amidase (periplasm) | N-Acetyl-D-glucosamine(anhydrous)N-Acetylmuramyl-tripeptide + H2O -> L-alanine-D-glutamate-meso-2,6-diaminoheptanedioate + N-Acetyl-D-glucosamine(anhydrous)N-Acetylmuramic acid | periplasm | - | BACSTE_RS14110 | -
GlcNAc-anhMurNAc tripeptide transport in via proton symport (periplasm) | N-Acetyl-D-glucosamine(anhydrous)N-Acetylmuramyl-tripeptide [periplasm] + H+ [periplasm] -> N-Acetyl-D-glucosamine(anhydrous)N-Acetylmuramyl-tripeptide [cytosol] + H+ [cytosol] | several | - | BACSTE_RS11365 or BACSTE_RS15430 | -
Murein L,D-endopeptidase (murein5px3p) (periplasm) | H2O + Two disacharide linked murein units, pentapeptide corsslinked tripeptide (A2pm->A2pm) (middle of chain) -> Two linked disacharide pentapeptide and tripeptide murein units (uncrosslinked, middle of chain) | periplasm | - | BACSTE_RS01670 or BACSTE_RS05735 or BACSTE_RS11200 or BACSTE_RS16095 or sppA or BACSTE_RS14705 | -
Murein lytic transglycosylase (murein4p3p) (periplasm) | Two linked disacharide tetrapeptide and tripeptide murein units (uncrosslinked, middle of chain) -> N-Acetyl-D-glucosamine(anhydrous)N-Acetylmuramyl-tripeptide + N-Acetyl-D-glucosamine(anhydrous)N-Acetylmuramyl-tetrapeptide | periplasm | - | BACSTE_RS07445 or BACSTE_RS14690 | -